De Novo Triacylglycerol Biosynthesis TG(22:0/22:1(13Z)/22:1(13Z)) (SMP0068248, PW069258)

Organism: Mus musculus
Category: Metabolic
Propagated by homology from PW020647

Description:
A triglyceride (TG, triacylglycerol, TAG, or triacylglyceride) is an ester derived from glycerol and three fatty acids. Triglycerides are the main constituents of body fat in humans and other animals, as well as vegetable fat. They are also present in the blood to enable the bidirectional transference of adipose fat and blood glucose from the liver, and are a major component of human skin oils (Wikipedia). De novo biosynthesis of triglycerides is also known as the phosphatidic acid pathway, and it is mainly associated with the liver and adipose tissue. All membrane-localized enzymes are coloured dark green in the image. First, dihydroxyacetone phosphate (or glycerone phosphate) from glycolysis is used by the cytosolic enzyme glycerol-3-phosphate dehydrogenase [NAD(+)] to synthesize sn-glycerol 3-phosphate. Second, the mitochondrial outer membrane enzyme glycerol-3-phosphate acyltransferase esterifies an acyl-group to the sn-1 position of sn-glycerol 3-phosphate to form 1-acyl-sn-glycerol 3-phosphate (lysophosphatidic acid or LPA). The next three steps are localized to the endoplasmic reticulum membrane. The enzyme 1-acyl-sn-glycerol-3-phosphate acyltransferase converts LPA into phosphatidic acid (1,2-diacyl-sn-glycerol 3-phosphate) by esterifying an acyl-group to the sn-2 position of the glycerol backbone. Next, magnesium-dependent phosphatidate phosphatase catalyzes the conversion of phosphatidic acid into diacylglycerol. Last, the enzyme diacylglycerol O-acyltransferase synthesizes triacylglycerol from diacylglycerol and a fatty acyl-CoA.

Reactions and transport:
1. NADH + Dihydroxyacetone phosphate + Hydrogen Ion => NAD + Glycerol 3-phosphate; catalyst: Glycerol-3-phosphate dehydrogenase [NAD(+)], cytoplasmic (Gpd1)
2. Docosanoyl-CoA + Glycerol 3-phosphate => Coenzyme A + LPA(22:0/0:0); catalyst: Glycerol-3-phosphate acyltransferase 1, mitochondrial (Gpam)
3. Transport: LPA(22:0/0:0) [Mitochondrial Outer Membrane] => LPA(22:0/0:0) [Endoplasmic Reticulum Membrane]
4. LPA(22:0/0:0) + Erucoyl-CoA => Coenzyme A + PA(22:0/22:1(13Z)); catalyst: 1-acyl-sn-glycerol-3-phosphate acyltransferase beta (Agpat2)
5. Water + PA(22:0/22:1(13Z)) => DG(22:0/22:1(13Z)/0:0) + Phosphate; catalyst: Phosphatidate phosphatase LPIN1 (Lpin1)
6. DG(22:0/22:1(13Z)/0:0) + Erucoyl-CoA => Coenzyme A + TG(22:0/22:1(13Z)/22:1(13Z)); catalyst: Diacylglycerol O-acyltransferase 1 (Dgat1)

Linked pathways:
Glycolysis via Dihydroxyacetone phosphate

Proteins:
Diacylglycerol O-acyltransferase 1 (Dgat1, Q9Z2A7); Glycerol-3-phosphate acyltransferase 1, mitochondrial (Gpam, Q61586); Phosphatidate phosphatase LPIN1 (Lpin1, Q91ZP3); 1-acyl-sn-glycerol-3-phosphate acyltransferase beta (Agpat2, Q8K3K7); Glycerol-3-phosphate dehydrogenase [NAD(+)], cytoplasmic (Gpd1, P13707)

Metabolites:
Coenzyme A; DG(22:0/22:1(13Z)/0:0); Dihydroxyacetone phosphate; Docosanoyl-CoA; Erucoyl-CoA; Glycerol 3-phosphate; Hydrogen Ion; LPA(22:0/0:0); NAD; NADH; PA(22:0/22:1(13Z)); Phosphate; TG(22:0/22:1(13Z)/22:1(13Z)); Water

References:
PMID 8944226